One subsystem of Path2Models BMID000000140481, a genome-scale metabolic model of Xanthobacter autotrophicus (strain ATCC BAA-1158 / Py2): 7 reactions and 8 genes.
The model assigns no subsystems; reactions are grouped by the KEGG pathway of their KEGG reaction, so a group may be only a fragment of its pathway. Arrows are two-way because the pipeline did not curate directions.

1. alpha-D-Glucose 1-phosphate 1,6-phosphomutase, EC 5.4.2.10, 5.4.2.2, 5.4.2.5, 5.4.2.6, 5.4.2.8
   alpha-D-glucose 6-phosphate(2-) ⇌ alpha-D-glucose 1-phosphate(2-)  (intracellular)
   Genes: Xaut_1929 or MetaCyc_GHS6_1951_MONOMER
   KEGG R00959

2. UTP:alpha-D-glucose-1-phosphate uridylyltransferase, EC 2.7.7.9
   H(+) + diphosphate(3-) + UDP-D-glucose(2-) ⇌ H(+) + UTP (3-) + alpha-D-glucose 1-phosphate(2-)  (intracellular)
   Genes: Xaut_0389 or MetaCyc_GHS6_391_MONOMER
   KEGG R00289

3. UDP-glucose:alpha-D-galactose-1-phosphate uridylyltransferase, EC 2.7.7.12
   alpha-D-galactose 1-phosphate(2-) + UDP-D-glucose(2-) ⇌ alpha-D-glucose 1-phosphate(2-) + UDP-alpha-D-galactose  (intracellular)
   KEGG R00955

4. UDP-glucose 4-epimerase, EC 5.1.3.2
   UDP-D-glucose(2-) ⇌ UDP-alpha-D-galactose  (intracellular)
   Genes: Xaut_4679 or MetaCyc_GHS6_4737_MONOMER
   KEGG R00291

5. UDP-D-galactopyranose furanomutase, EC 5.4.99.9
   UDP-alpha-D-galactose ⇌ UDP-alpha-D-galactofuranose  (intracellular)
   KEGG R00505

6. ATP:alpha-D-glucose 6-phosphotransferase, EC 2.7.1.1, 2.7.1.2
   H(+) + alpha-D-glucose 6-phosphate(2-) + ADP ⇌ ATP + alpha-D-glucose  (intracellular)
   Genes: Xaut_2047 or Xaut_4319
   KEGG R01786

7. alpha-D-Glucose 6-phosphate phosphohydrolase, EC 3.1.3.9
   H2O + alpha-D-glucose 6-phosphate(2-) ⇌ phosphate + alpha-D-glucose  (intracellular)
   Genes: Xaut_2047 or Xaut_4319
   KEGG R01788

Genes: Xaut_1929, MetaCyc_GHS6_1951_MONOMER, Xaut_2047, Xaut_4319, Xaut_0389, MetaCyc_GHS6_391_MONOMER, Xaut_4679, MetaCyc_GHS6_4737_MONOMER

Subsystem: Galactose metabolism